Metabolic pathways - Haemophilus influenzae F3031 (nontypeable) (part 2 of 5)
KEGG pathway hif01100
Organism: Haemophilus influenzae F3031 (nontypeable) (Prokaryotes > Bacteria > other Gammaproteobacteria > Haemophilus)
The steps and any description are KEGG's general ones. This genome's genes are matched to them by orthology.

## Deoxyribonucleotide biosynthesis, ADP/GDP/CDP/UDP => dATP/dGTP/dCTP/dUTP (module M00053, complete in this genome)
Step 3: New starting compound: GDP <=> dGDP. dGDP + Thioredoxin disulfide + H2O <=> GDP + Thioredoxin (R02019, EC 1.17.4.1). Catalysed by ribonucleoside-diphosphate reductase alpha chain: HIBPF_05820; ribonucleoside-diphosphate reductase beta chain: HIBPF_05810.
Step 4: dGDP <=> dGTP. ATP + dGDP <=> ADP + dGTP (R01857, EC 2.7.4.6). Catalysed by nucleoside-diphosphate kinase: HIBPF_14360.
Step 5: New starting compound: CDP <=> dCDP. dCDP + Thioredoxin disulfide + H2O <=> Thioredoxin + CDP (R02024, EC 1.17.4.1). Catalysed by ribonucleoside-diphosphate reductase alpha chain: HIBPF_05820; ribonucleoside-diphosphate reductase beta chain: HIBPF_05810.
Step 6: dCDP <=> dCTP. ATP + dCDP <=> ADP + dCTP (R02326, EC 2.7.4.6). Catalysed by nucleoside-diphosphate kinase: HIBPF_14360.
Step 7: New starting compound: UDP <=> dUDP. dUDP + Thioredoxin disulfide + H2O <=> Thioredoxin + UDP (R02018, EC 1.17.4.1). Catalysed by ribonucleoside-diphosphate reductase alpha chain: HIBPF_05820; ribonucleoside-diphosphate reductase beta chain: HIBPF_05810.
Step 8: dUDP <=> dUTP. ATP + dUDP <=> ADP + dUTP (R02331, EC 2.7.4.6). Catalysed by nucleoside-diphosphate kinase: HIBPF_14360.

## Gluconeogenesis, oxaloacetate => fructose-6P (module M00003, complete in this genome)
Step 1: Oxaloacetate <=> Phosphoenolpyruvate. ATP + Oxaloacetate <=> ADP + Phosphoenolpyruvate + CO2 (R00341, EC 4.1.1.49). Catalysed by phosphoenolpyruvate carboxykinase (ATP): HIBPF_15010.
Step 2: Phosphoenolpyruvate <=> 2-Phospho-D-glycerate. 2-Phospho-D-glycerate <=> Phosphoenolpyruvate + H2O (R00658, EC 4.2.1.11). Catalysed by enolase 1/2/3: HIBPF_13730.
Step 3: 2-Phospho-D-glycerate <=> 3-Phospho-D-glycerate (R01518, EC 5.4.2.11). Catalysed by 2,3-bisphosphoglycerate-dependent phosphoglycerate mutase: HIBPF_15540.
Step 4: 3-Phospho-D-glycerate <=> 3-Phospho-D-glyceroyl phosphate. ATP + 3-Phospho-D-glycerate <=> ADP + 3-Phospho-D-glyceroyl phosphate (R01512, EC 2.7.2.3). Catalysed by phosphoglycerate kinase: HIBPF_18090.
Step 5: 3-Phospho-D-glyceroyl phosphate <=> D-Glyceraldehyde 3-phosphate. D-Glyceraldehyde 3-phosphate + Orthophosphate + NAD+ <=> 3-Phospho-D-glyceroyl phosphate + NADH + H+ (R01061, EC 1.2.1.12). Catalysed by glyceraldehyde 3-phosphate dehydrogenase (phosphorylating): HIBPF_00010.
Step 6: D-Glyceraldehyde 3-phosphate <=> Glycerone phosphate (R01015, EC 5.3.1.1). Catalysed by triosephosphate isomerase (TIM): HIBPF_17060.
Step 7: Glycerone phosphate + D-Glyceraldehyde 3-phosphate <=> D-Fructose 1,6-bisphosphate. D-Fructose 1,6-bisphosphate <=> Glycerone phosphate + D-Glyceraldehyde 3-phosphate (R01068, EC 4.1.2.13). Catalysed by fructose-bisphosphate aldolase, class II: HIBPF_18100.
Step 8: D-Fructose 1,6-bisphosphate <=> D-Fructose 6-phosphate. D-Fructose 1,6-bisphosphate + H2O <=> D-Fructose 6-phosphate + Orthophosphate (R00762, EC 3.1.3.11). Catalysed by fructose-1,6-bisphosphatase II: HIBPF_17190; fructose-1,6-bisphosphatase I: HIBPF_10450.

## PreQ1 biosynthesis, GTP => 7-Aminomethyl-7-deazaguanine (module M00988, complete in this genome)
Step 1: GTP <=> Formamidopyrimidine nucleoside triphosphate. Reaction R00428 (HIBPF_07960), as in step 1 of module M00126.
Step 2: Formamidopyrimidine nucleoside triphosphate <=> 2,5-Diaminopyrimidine nucleoside triphosphate. Reaction R05046 (HIBPF_07960), as in step 2 of module M00126.
Step 3: 2,5-Diaminopyrimidine nucleoside triphosphate <=> 2,5-Diamino-6-(5'-triphosphoryl-3',4'-trihydroxy-2'-oxopentyl)-amino-4-oxopyrimidine. Reaction R05048 (HIBPF_07960), as in step 3 of module M00126.
Step 4: 2,5-Diamino-6-(5'-triphosphoryl-3',4'-trihydroxy-2'-oxopentyl)-amino-4-oxopyrimidine <=> 7,8-Dihydroneopterin 3'-triphosphate. Reaction R04639 (HIBPF_07960), as in step 4 of module M00126.
Step 5: 7,8-Dihydroneopterin 3'-triphosphate <=> 6-Carboxy-5,6,7,8-tetrahydropterin. 7,8-Dihydroneopterin 3'-triphosphate + H2O <=> 6-Carboxy-5,6,7,8-tetrahydropterin + Acetaldehyde + Triphosphate (R09959, EC 4.1.2.50). Catalysed by 6-pyruvoyltetrahydropterin/6-carboxytetrahydropterin synthase: HIBPF_10760.
Step 6: 6-Carboxy-5,6,7,8-tetrahydropterin <=> 7-Carboxy-7-carbaguanine. 6-Carboxy-5,6,7,8-tetrahydropterin <=> 7-Carboxy-7-carbaguanine + Ammonia (R10002, EC 4.3.99.3). Catalysed by 7-carboxy-7-deazaguanine synthase: HIBPF_10770.
Step 7: 7-Carboxy-7-carbaguanine <=> 7-Cyano-7-carbaguanine. 2 ATP + Ammonia + 7-Carboxy-7-carbaguanine <=> 2 AMP + 2 Diphosphate + 7-Cyano-7-carbaguanine (R09978, EC 6.3.4.20). Catalysed by 7-cyano-7-deazaguanine synthase: HIBPF_10750.
Step 8: 7-Cyano-7-carbaguanine <=> 7-Aminomethyl-7-carbaguanine. 7-Aminomethyl-7-carbaguanine + 2 NADP+ <=> 7-Cyano-7-carbaguanine + 2 NADPH + 2 H+ (R07605, EC 1.7.1.13). Catalysed by 7-cyano-7-deazaguanine reductase: HIBPF_06900.

## Shikimate pathway, phosphoenolpyruvate + erythrose-4P => chorismate (module M00022, complete in this genome)
Step 1: Phosphoenolpyruvate + D-Erythrose 4-phosphate <=> 2-Dehydro-3-deoxy-D-arabino-heptonate 7-phosphate. Phosphoenolpyruvate + D-Erythrose 4-phosphate + H2O <=> 2-Dehydro-3-deoxy-D-arabino-heptonate 7-phosphate + Orthophosphate (R01826, EC 2.5.1.54). Catalysed by 3-deoxy-7-phosphoheptulonate synthase: HIBPF_08910.
Step 2: 2-Dehydro-3-deoxy-D-arabino-heptonate 7-phosphate <=> 3-Dehydroquinate. 2-Dehydro-3-deoxy-D-arabino-heptonate 7-phosphate <=> 3-Dehydroquinate + Orthophosphate (R03083, EC 4.2.3.4). Catalysed by 3-dehydroquinate synthase: HIBPF_20390.
Step 3: 3-Dehydroquinate <=> 3-Dehydroshikimate. 3-Dehydroquinate <=> 3-Dehydroshikimate + H2O (R03084, EC 4.2.1.10). Catalysed by 3-dehydroquinate dehydratase II: HIBPF_12780.
Step 4: 3-Dehydroshikimate <=> Shikimate. Shikimate + NADP+ <=> 3-Dehydroshikimate + NADPH + H+ (R02413, EC 1.1.1.25). Catalysed by shikimate dehydrogenase: HIBPF_16030, HIBPF_16240.
Step 5: Shikimate <=> Shikimate 3-phosphate. ATP + Shikimate <=> ADP + Shikimate 3-phosphate (R02412, EC 2.7.1.71). Catalysed by shikimate kinase: HIBPF_20380.
Step 6: Shikimate 3-phosphate <=> 5-O-(1-Carboxyvinyl)-3-phosphoshikimate. Phosphoenolpyruvate + Shikimate 3-phosphate <=> Orthophosphate + 5-O-(1-Carboxyvinyl)-3-phosphoshikimate (R03460, EC 2.5.1.19). Catalysed by 3-phosphoshikimate 1-carboxyvinyltransferase: HIBPF_09930.
Step 7: 5-O-(1-Carboxyvinyl)-3-phosphoshikimate <=> Chorismate. 5-O-(1-Carboxyvinyl)-3-phosphoshikimate <=> Chorismate + Orthophosphate (R01714, EC 4.2.3.5). Catalysed by chorismate synthase: HIBPF_20270.

## UDP-MurNAc biosynthesis, Fru-6P => UDP-MurNAc (module M00995, complete in this genome)
Step 1: D-Fructose 6-phosphate <=> D-Glucosamine 6-phosphate. L-Glutamine + D-Fructose 6-phosphate <=> L-Glutamate + D-Glucosamine 6-phosphate (R00768, EC 2.6.1.16). Catalysed by glutamine---fructose-6-phosphate transaminase (isomerizing): HIBPF_19030.
Step 2: D-Glucosamine 6-phosphate <=> alpha-D-Glucosamine 1-phosphate. alpha-D-Glucosamine 1-phosphate <=> D-Glucosamine 6-phosphate (R02060, EC 5.4.2.10). Catalysed by phosphoglucosamine mutase: HIBPF_08150.
Step 3: alpha-D-Glucosamine 1-phosphate <=> N-Acetyl-alpha-D-glucosamine 1-phosphate. Acetyl-CoA + alpha-D-Glucosamine 1-phosphate <=> CoA + N-Acetyl-alpha-D-glucosamine 1-phosphate (R05332, EC 2.3.1.157). Catalysed by bifunctional UDP-N-acetylglucosamine pyrophosphorylase / glucosamine-1-phosphate N-acetyltransferase: HIBPF_16380.
Step 4: N-Acetyl-alpha-D-glucosamine 1-phosphate <=> UDP-N-acetyl-alpha-D-glucosamine. UTP + N-Acetyl-alpha-D-glucosamine 1-phosphate <=> Diphosphate + UDP-N-acetyl-alpha-D-glucosamine (R00416, EC 2.7.7.23). Catalysed by bifunctional UDP-N-acetylglucosamine pyrophosphorylase / glucosamine-1-phosphate N-acetyltransferase: HIBPF_16380.
Step 5: UDP-N-acetyl-alpha-D-glucosamine <=> UDP-N-acetyl-3-(1-carboxyvinyl)-D-glucosamine. Phosphoenolpyruvate + UDP-N-acetyl-alpha-D-glucosamine <=> UDP-N-acetyl-3-(1-carboxyvinyl)-D-glucosamine + Orthophosphate (R00660, EC 2.5.1.7). Catalysed by UDP-N-acetylglucosamine 1-carboxyvinyltransferase: HIBPF_11860.
Step 6: UDP-N-acetyl-3-(1-carboxyvinyl)-D-glucosamine <=> UDP-N-acetylmuramate. UDP-N-acetylmuramate + NAD+ <=> UDP-N-acetyl-3-(1-carboxyvinyl)-D-glucosamine + NADH + H+ (R03191, EC 1.3.1.98). Catalysed by UDP-N-acetylmuramate dehydrogenase: HIBPF_02120. Alternatively: UDP-N-acetylmuramate + NADP+ <=> UDP-N-acetyl-3-(1-carboxyvinyl)-D-glucosamine + NADPH + H+ (R03192, EC 1.3.1.98). Catalysed by UDP-N-acetylmuramate dehydrogenase: HIBPF_02120.

## Tryptophan biosynthesis, chorismate => tryptophan (module M00023, complete in this genome)
Step 1: Chorismate <=> Anthranilate. Chorismate + Ammonia <=> Anthranilate + Pyruvate + H2O (R00985, EC 4.1.3.27). Catalysed by anthranilate synthase component I: HIBPF_07520; anthranilate synthase component II: HIBPF_07530. Alternatively: Chorismate + L-Glutamine <=> Anthranilate + Pyruvate + L-Glutamate (R00986, EC 4.1.3.27). Catalysed by anthranilate synthase component I: HIBPF_07520; anthranilate synthase component II: HIBPF_07530.
Step 2: Anthranilate <=> N-(5-Phospho-D-ribosyl)anthranilate. N-(5-Phospho-D-ribosyl)anthranilate + Diphosphate <=> Anthranilate + 5-Phospho-alpha-D-ribose 1-diphosphate (R01073, EC 2.4.2.18). Catalysed by anthranilate phosphoribosyltransferase: HIBPF_07550.
Step 3: N-(5-Phospho-D-ribosyl)anthranilate <=> 1-(2-Carboxyphenylamino)-1-deoxy-D-ribulose 5-phosphate (R03509, EC 5.3.1.24). Catalysed by indole-3-glycerol phosphate synthase / phosphoribosylanthranilate isomerase: HIBPF_07560.
Step 4: 1-(2-Carboxyphenylamino)-1-deoxy-D-ribulose 5-phosphate <=> Indoleglycerol phosphate. 1-(2-Carboxyphenylamino)-1-deoxy-D-ribulose 5-phosphate <=> Indoleglycerol phosphate + CO2 + H2O (R03508, EC 4.1.1.48). Catalysed by indole-3-glycerol phosphate synthase / phosphoribosylanthranilate isomerase: HIBPF_07560.
Step 5: Indoleglycerol phosphate <=> L-Tryptophan. L-Serine + Indoleglycerol phosphate <=> L-Tryptophan + D-Glyceraldehyde 3-phosphate + H2O (R02722, EC 4.2.1.20). Catalysed by tryptophan synthase alpha chain: HIBPF_07750; tryptophan synthase beta chain: HIBPF_07740.

## Pyrimidine deoxyribonucleotide biosynthesis, UDP => dTTP (module M00938, complete in this genome)
Step 1: UDP <=> dUDP. Reaction R02018 (HIBPF_05820, HIBPF_05810), as in step 7 of module M00053.
Step 2: dUDP <=> dUTP. Reaction R02331 (HIBPF_14360), as in step 8 of module M00053.
Step 3: dUTP <=> dUMP. dUTP + H2O <=> dUMP + Diphosphate (R02100, EC 3.6.1.23). Catalysed by dUTP diphosphatase: HIBPF_13480.
Step 4: dUMP <=> dTMP. dUMP + 5,10-Methylenetetrahydrofolate <=> Dihydrofolate + dTMP (R02101, EC 2.1.1.45). Catalysed by thymidylate synthase: HIBPF_14080.
Step 5: dTMP <=> dTDP. ATP + dTMP <=> ADP + dTDP (R02094, EC 2.7.4.9). Catalysed by dTMP kinase: HIBPF_18730.
Step 6: dTDP <=> dTTP. ATP + dTDP <=> ADP + dTTP (R02093, EC 2.7.4.6). Catalysed by nucleoside-diphosphate kinase: HIBPF_14360.

## Guanine ribonucleotide biosynthesis, IMP => GDP,GTP (module M00050, complete in this genome)
Step 1: IMP <=> Xanthosine 5'-phosphate. IMP + NAD+ + H2O <=> Xanthosine 5'-phosphate + NADH + H+ (R01130, EC 1.1.1.205). Catalysed by IMP dehydrogenase: HIBPF_01600.
Step 2: Xanthosine 5'-phosphate <=> GMP. ATP + Xanthosine 5'-phosphate + Ammonia <=> AMP + Diphosphate + GMP (R01230, EC 6.3.5.2). Catalysed by GMP synthase (glutamine-hydrolysing): HIBPF_01610. Alternatively: ATP + Xanthosine 5'-phosphate + L-Glutamine + H2O <=> AMP + Diphosphate + GMP + L-Glutamate (R01231, EC 6.3.5.2). Catalysed by GMP synthase (glutamine-hydrolysing): HIBPF_01610.
Step 3: GMP <=> GDP. ATP + GMP <=> ADP + GDP (R00332, EC 2.7.4.8). Catalysed by guanylate kinase: HIBPF_20640.
Step 4: GDP <=> GTP. ATP + GDP <=> ADP + GTP (R00330, EC 2.7.4.6). Catalysed by nucleoside-diphosphate kinase: HIBPF_14360.

## Pyrimidine ribonucleotide biosynthesis, UMP => UDP/UTP,CDP/CTP (module M00052, complete in this genome)
Step 1: UMP <=> UDP. ATP + UMP <=> ADP + UDP (R00158, EC 2.7.4.22). Catalysed by uridylate kinase: HIBPF_12020.
Step 2: UDP <=> UTP. ATP + UDP <=> ADP + UTP (R00156, EC 2.7.4.6). Catalysed by nucleoside-diphosphate kinase: HIBPF_14360.
Step 3: UTP <=> CTP. ATP + UTP + Ammonia <=> ADP + Orthophosphate + CTP (R00571, EC 6.3.4.2). Catalysed by CTP synthase: HIBPF_11910. Alternatively: ATP + UTP + L-Glutamine + H2O <=> ADP + Orthophosphate + CTP + L-Glutamate (R00573, EC 6.3.4.2). Catalysed by CTP synthase: HIBPF_11910.
Step 4: CTP <=> CDP. ATP + CDP <=> ADP + CTP (R00570, EC 2.7.4.6). Catalysed by nucleoside-diphosphate kinase: HIBPF_14360.

## ADP-LDmanHep biosynthesis, sedoheptulose-7P => ADP-LDmanHep (module M00064, complete in this genome)
Step 1: Sedoheptulose 7-phosphate <=> D-glycero-beta-D-manno-Heptose 7-phosphate (R05645, EC 5.3.1.28). Catalysed by D-sedoheptulose 7-phosphate isomerase: HIBPF_10840.
Step 2: D-glycero-beta-D-manno-Heptose 7-phosphate <=> D-glycero-beta-D-manno-Heptose 1,7-bisphosphate. ATP + D-glycero-beta-D-manno-Heptose 7-phosphate <=> ADP + D-glycero-beta-D-manno-Heptose 1,7-bisphosphate (R05646, EC 2.7.1.167). Catalysed by D-beta-D-heptose 7-phosphate kinase / D-beta-D-heptose 1-phosphate adenosyltransferase: HIBPF_08730.
Step 3: D-glycero-beta-D-manno-Heptose 1,7-bisphosphate <=> D-glycero-beta-D-manno-Heptose 1-phosphate. D-glycero-beta-D-manno-Heptose 1,7-bisphosphate + H2O <=> D-glycero-beta-D-manno-Heptose 1-phosphate + Orthophosphate (R05647, EC 3.1.3.82). Catalysed by D-glycero-D-manno-heptose 1,7-bisphosphate phosphatase: HIBPF_15870.
Step 4: D-glycero-beta-D-manno-Heptose 1-phosphate <=> ADP-D-glycero-beta-D-manno-heptose. ATP + D-glycero-beta-D-manno-Heptose 1-phosphate <=> Diphosphate + ADP-D-glycero-beta-D-manno-heptose (R05644, EC 2.7.7.70). Catalysed by D-beta-D-heptose 7-phosphate kinase / D-beta-D-heptose 1-phosphate adenosyltransferase: HIBPF_08730.
Step 5: ADP-D-glycero-beta-D-manno-heptose <=> ADP-L-glycero-beta-D-manno-heptose (R05176, EC 5.1.3.20). Catalysed by ADP-L-glycero-D-manno-heptose 6-epimerase: rfaD (HIBPF_11590).

## Citrate cycle, second carbon oxidation, 2-oxoglutarate => oxaloacetate (module M00011, complete in this genome)
Step 1: 2-Oxoglutarate + Enzyme N6-(lipoyl)lysine => [Dihydrolipoyllysine-residue succinyltransferase] S-succinyldihydrolipoyllysine. 2-Oxoglutarate + Thiamin diphosphate <=> 3-Carboxy-1-hydroxypropyl-ThPP + CO2 (R00621, EC 1.2.4.2). Catalysed by 2-oxoglutarate dehydrogenase E1 component: HIBPF_05790. Then: 3-Carboxy-1-hydroxypropyl-ThPP + Enzyme N6-(lipoyl)lysine <=> [Dihydrolipoyllysine-residue succinyltransferase] S-succinyldihydrolipoyllysine + Thiamin diphosphate (R03316, EC 1.2.4.2). Catalysed by 2-oxoglutarate dehydrogenase E1 component: HIBPF_05790. Alternatively: 2-Oxoglutarate + Enzyme N6-(lipoyl)lysine <=> [Dihydrolipoyllysine-residue succinyltransferase] S-succinyldihydrolipoyllysine + CO2 (R01700, EC 1.2.4.2). Catalysed by 2-oxoglutarate dehydrogenase E1 component: HIBPF_05790.
Step 2: [Dihydrolipoyllysine-residue succinyltransferase] S-succinyldihydrolipoyllysine => Succinyl-CoA + Enzyme N6-(dihydrolipoyl)lysine. Succinyl-CoA + Enzyme N6-(dihydrolipoyl)lysine <=> CoA + [Dihydrolipoyllysine-residue succinyltransferase] S-succinyldihydrolipoyllysine (R02570, EC 2.3.1.61). Catalysed by 2-oxoglutarate dehydrogenase E2 component (dihydrolipoamide succinyltransferase): HIBPF_05800.
Step 3: Enzyme N6-(dihydrolipoyl)lysine <=> Enzyme N6-(lipoyl)lysine. Enzyme N6-(dihydrolipoyl)lysine + NAD+ <=> Enzyme N6-(lipoyl)lysine + NADH + H+ (R07618, EC 1.8.1.4). Catalysed by dihydrolipoyl dehydrogenase: HIBPF_06070.
Step 4: Succinyl-CoA <=> Succinate. ATP + Succinate + CoA <=> ADP + Orthophosphate + Succinyl-CoA (R00405, EC 6.2.1.5). Catalysed by succinyl-CoA synthetase alpha subunit: HIBPF_10670; succinyl-CoA synthetase beta subunit: HIBPF_10680.
Step 5: Succinate <=> Fumarate. Quinone + Succinate <=> Hydroquinone + Fumarate (R02164, EC 1.3.5.1). Catalysed by succinate dehydrogenase flavoprotein subunit: HIBPF_14730; succinate dehydrogenase iron-sulfur subunit: HIBPF_14740; succinate dehydrogenase subunit C: HIBPF_14750; succinate dehydrogenase subunit D: HIBPF_14760.
Step 6: Fumarate <=> (S)-Malate. (S)-Malate <=> Fumarate + H2O (R01082, EC 4.2.1.2). Catalysed by fumarate hydratase, class II: HIBPF_07650.
Step 7: (S)-Malate <=> Oxaloacetate. (S)-Malate + NAD+ <=> Oxaloacetate + NADH + H+ (R00342, EC 1.1.1.37). Catalysed by malate dehydrogenase: HIBPF_10540.

## Coenzyme A biosynthesis, pantothenate => CoA (module M00120, complete in this genome)
Step 1: Pantothenate <=> D-4'-Phosphopantothenate. ATP + Pantothenate <=> ADP + D-4'-Phosphopantothenate (R03018, EC 2.7.1.33). Catalysed by type I pantothenate kinase: HIBPF_16480.
Step 2: D-4'-Phosphopantothenate <=> (R)-4'-Phosphopantothenoyl-L-cysteine. CTP + D-4'-Phosphopantothenate + L-Cysteine <=> CMP + Diphosphate + (R)-4'-Phosphopantothenoyl-L-cysteine (R04231, EC 6.3.2.5). Catalysed by phosphopantothenoylcysteine decarboxylase / phosphopantothenate---cysteine ligase: HIBPF_13490.
Step 3: (R)-4'-Phosphopantothenoyl-L-cysteine <=> Pantetheine 4'-phosphate. (R)-4'-Phosphopantothenoyl-L-cysteine <=> Pantetheine 4'-phosphate + CO2 (R03269, EC 4.1.1.36). Catalysed by phosphopantothenoylcysteine decarboxylase / phosphopantothenate---cysteine ligase: HIBPF_13490.
Step 4: Pantetheine 4'-phosphate <=> Dephospho-CoA. ATP + Pantetheine 4'-phosphate <=> Diphosphate + Dephospho-CoA (R03035, EC 2.7.7.3). Catalysed by pantetheine-phosphate adenylyltransferase: HIBPF_16280.
Step 5: Dephospho-CoA <=> CoA. ATP + Dephospho-CoA <=> ADP + CoA (R00130, EC 2.7.1.24). Catalysed by dephospho-CoA kinase: HIBPF_14220.

## Biotin biosynthesis, pimeloyl-ACP/CoA => biotin (module M00123, complete in this genome)
Step 1: Pimeloyl-[acyl-carrier protein] <=> 8-Amino-7-oxononanoate. Pimeloyl-[acyl-carrier protein] + L-Alanine <=> 8-Amino-7-oxononanoate + Acyl-carrier protein + CO2 (R10124, EC 2.3.1.47). Catalysed by 8-amino-7-oxononanoate synthase: HIBPF_08970.
Step 2: New starting compound: Pimeloyl-CoA <=> 8-Amino-7-oxononanoate. Pimeloyl-CoA + L-Alanine <=> 8-Amino-7-oxononanoate + CoA + CO2 (R03210, EC 2.3.1.47). Catalysed by 8-amino-7-oxononanoate synthase: HIBPF_08970.
Step 3: 8-Amino-7-oxononanoate <=> 7,8-Diaminononanoate. S-Adenosyl-L-methionine + 8-Amino-7-oxononanoate <=> S-Adenosyl-4-methylthio-2-oxobutanoate + 7,8-Diaminononanoate (R03231, EC 2.6.1.62). Catalysed by adenosylmethionine---8-amino-7-oxononanoate aminotransferase: HIBPF_08980.
Step 4: 7,8-Diaminononanoate <=> Dethiobiotin. ATP + 7,8-Diaminononanoate + CO2 <=> ADP + Orthophosphate + Dethiobiotin (R03182, EC 6.3.3.3). Catalysed by dethiobiotin synthetase: HIBPF_07940, HIBPF_08940.
Step 5: Dethiobiotin <=> Biotin. Dethiobiotin + Sulfur donor + 2 S-Adenosyl-L-methionine + 2 e- + 2 H+ <=> Biotin + 2 L-Methionine + 2 5'-Deoxyadenosine (R01078, EC 2.8.1.6). Catalysed by biotin synthase: HIBPF_12360.

## Molybdenum cofactor biosynthesis, GTP => molybdenum cofactor (module M00880, complete in this genome)
Step 1: GTP <=> (8S)-3',8-Cyclo-7,8-dihydroguanosine 5'-triphosphate. GTP + S-Adenosyl-L-methionine + Reduced acceptor <=> (8S)-3',8-Cyclo-7,8-dihydroguanosine 5'-triphosphate + 5'-Deoxyadenosine + L-Methionine + Acceptor (R09394, EC 4.1.99.22). Catalysed by GTP 3',8-cyclase: HIBPF_05670.
Step 2: (8S)-3',8-Cyclo-7,8-dihydroguanosine 5'-triphosphate <=> Precursor Z. (8S)-3',8-Cyclo-7,8-dihydroguanosine 5'-triphosphate + H2O <=> Precursor Z + Diphosphate (R11372, EC 4.6.1.17). Catalysed by cyclic pyranopterin monophosphate synthase: HIBPF_05680.
Step 3: Precursor Z <=> Molybdopterin. Precursor Z + 2 Thiocarboxy-[sulfur-carrier protein] <=> Molybdopterin + 2 Sulfur-carrier protein (R09395, EC 2.8.1.12). Catalysed by molybdopterin synthase catalytic subunit: HIBPF_05700.
Step 4: Molybdopterin <=> Adenylated molybdopterin. ATP + Molybdopterin <=> Diphosphate + Adenylated molybdopterin (R09726, EC 2.7.7.75). Catalysed by molybdopterin adenylyltransferase: HIBPF_02860.
Step 5: Adenylated molybdopterin <=> Molybdoenzyme molybdenum cofactor. Adenylated molybdopterin + Molybdate <=> Molybdoenzyme molybdenum cofactor + AMP + H2O (R09735, EC 2.10.1.1). Catalysed by molybdopterin molybdotransferase: HIBPF_07970.

## Adenine ribonucleotide biosynthesis, IMP => ADP,ATP (module M00049, complete in this genome)
Step 1: IMP <=> N6-(1,2-Dicarboxyethyl)-AMP. GTP + IMP + L-Aspartate <=> GDP + Orthophosphate + N6-(1,2-Dicarboxyethyl)-AMP (R01135, EC 6.3.4.4). Catalysed by adenylosuccinate synthase: HIBPF_10330.
Step 2: N6-(1,2-Dicarboxyethyl)-AMP <=> AMP. N6-(1,2-Dicarboxyethyl)-AMP <=> Fumarate + AMP (R01083, EC 4.3.2.2). Catalysed by adenylosuccinate lyase: HIBPF_16410.
Step 3: AMP <=> ADP. ATP + AMP <=> 2 ADP (R00127, EC 2.7.4.3). Catalysed by adenylate kinase: HIBPF_02990.
Step 4: ADP <=> ATP. ATP + NDP <=> ADP + Nucleoside triphosphate (R00331, EC 2.7.4.6). Catalysed by nucleoside-diphosphate kinase: HIBPF_14360.

## CMP-KDO biosynthesis, ribulose-5P => CMP-KDO (module M00063, complete in this genome)
Step 1: D-Ribulose 5-phosphate <=> D-Arabinose 5-phosphate. D-Arabinose 5-phosphate <=> D-Ribulose 5-phosphate (R01530, EC 5.3.1.13). Catalysed by arabinose-5-phosphate isomerase: HIBPF_05641.
Step 2: D-Arabinose 5-phosphate <=> 3-Deoxy-D-manno-octulosonate 8-phosphate. 3-Deoxy-D-manno-octulosonate 8-phosphate + Orthophosphate <=> Phosphoenolpyruvate + D-Arabinose 5-phosphate + H2O (R03254, EC 2.5.1.55). Catalysed by 2-dehydro-3-deoxyphosphooctonate aldolase (KDO 8-P synthase): kdsA (HIBPF_09010).
Step 3: 3-Deoxy-D-manno-octulosonate 8-phosphate <=> 3-Deoxy-D-manno-octulosonate. 3-Deoxy-D-manno-octulosonate 8-phosphate + H2O <=> 3-Deoxy-D-manno-octulosonate + Orthophosphate (R03350, EC 3.1.3.45). Catalysed by 3-deoxy-D-manno-octulosonate 8-phosphate phosphatase (KDO 8-P phosphatase): HIBPF_05640.
Step 4: 3-Deoxy-D-manno-octulosonate <=> CMP-3-deoxy-D-manno-octulosonate. CTP + 3-Deoxy-D-manno-octulosonate <=> Diphosphate + CMP-3-deoxy-D-manno-octulosonate (R03351, EC 2.7.7.38). Catalysed by 3-deoxy-manno-octulosonate cytidylyltransferase (CMP-KDO synthetase): kdsB (HIBPF_00550).

## Galactose degradation, Leloir pathway, galactose => alpha-D-glucose-1P (module M00632, complete in this genome)
Step 1: D-Galactose <=> alpha-D-Galactose (R10619, EC 5.1.3.3). Catalysed by aldose 1-epimerase: HIBPF_14900.
Step 2: alpha-D-Galactose <=> alpha-D-Galactose 1-phosphate. ATP + alpha-D-Galactose <=> ADP + alpha-D-Galactose 1-phosphate (R01092, EC 2.7.1.6). Catalysed by galactokinase: HIBPF_14890.
Step 3: alpha-D-Galactose 1-phosphate + UDP-glucose <=> UDP-alpha-D-galactose + D-Glucose 1-phosphate. UDP-glucose + alpha-D-Galactose 1-phosphate <=> D-Glucose 1-phosphate + UDP-alpha-D-galactose (R00955, EC 2.7.7.12). Catalysed by UDPglucose--hexose-1-phosphate uridylyltransferase: HIBPF_14880.
Step 4: UDP-alpha-D-galactose <=> UDP-glucose. UDP-glucose <=> UDP-alpha-D-galactose (R00291, EC 5.1.3.2). Catalysed by UDP-glucose 4-epimerase: galE (HIBPF_03010).

## Leucine biosynthesis, 2-oxoisovalerate => 2-oxoisocaproate (module M00432, complete in this genome)
Step 1: 3-Methyl-2-oxobutanoic acid + Acetyl-CoA <=> alpha-Isopropylmalate. alpha-Isopropylmalate + CoA <=> Acetyl-CoA + 3-Methyl-2-oxobutanoic acid + H2O (R01213, EC 2.3.3.13). Catalysed by 2-isopropylmalate synthase: HIBPF_12620.
Step 2: alpha-Isopropylmalate => (2R,3S)-3-Isopropylmalate. alpha-Isopropylmalate <=> 2-Isopropylmaleate + H2O (R03968, EC 4.2.1.33). Catalysed by 3-isopropylmalate/(R)-2-methylmalate dehydratase large subunit: HIBPF_12600; 3-isopropylmalate/(R)-2-methylmalate dehydratase small subunit: HIBPF_12590. Then: (2R,3S)-3-Isopropylmalate <=> 2-Isopropylmaleate + H2O (R04001, EC 4.2.1.33). Catalysed by 3-isopropylmalate/(R)-2-methylmalate dehydratase large subunit: HIBPF_12600; 3-isopropylmalate/(R)-2-methylmalate dehydratase small subunit: HIBPF_12590.
Step 3: (2R,3S)-3-Isopropylmalate <=> 4-Methyl-2-oxopentanoate. (2R,3S)-3-Isopropylmalate + NAD+ <=> (2S)-2-Isopropyl-3-oxosuccinate + NADH + H+ (R04426, EC 1.1.1.85). Catalysed by 3-isopropylmalate dehydrogenase: HIBPF_12610. Then: 4-Methyl-2-oxopentanoate + CO2 <=> (2S)-2-Isopropyl-3-oxosuccinate (R01652). Non-enzymatic.

## Fatty acid biosynthesis, initiation (module M00082, complete in this genome)
Step 1: Acetyl-CoA <=> Malonyl-CoA. ATP + Acetyl-CoA + HCO3- <=> ADP + Orthophosphate + Malonyl-CoA (R00742, EC 6.4.1.2). Catalysed by acetyl-CoA carboxylase, biotin carboxylase subunit: HIBPF_12760; acetyl-CoA carboxylase carboxyl transferase subunit alpha: HIBPF_19290; acetyl-CoA carboxylase carboxyl transferase subunit beta: HIBPF_06440; acetyl-CoA carboxylase biotin carboxyl carrier protein: HIBPF_12770.
Step 2: Malonyl-CoA <=> Malonyl-[acyl-carrier protein]. Malonyl-CoA + Acyl-carrier protein <=> CoA + Malonyl-[acyl-carrier protein] (R01626, EC 2.3.1.39). Catalysed by [acyl-carrier-protein] S-malonyltransferase: HIBPF_19800.
Step 3: From the substrate of step 1: Acetyl-CoA <=> Acetyl-[acyl-carrier protein]. Reaction R01624. No gene is listed for this step.
Step 4: Acetyl-[acyl-carrier protein] + Malonyl-[acyl-carrier protein] <=> Acetoacetyl-[acp]. Reaction R04355 (HIBPF_08800), as in step 1 of module M00083.
  Alternative to steps 3-4: Acetyl-CoA + Malonyl-[acyl-carrier protein] <=> Acetoacetyl-[acp]. Acetyl-CoA + Malonyl-[acyl-carrier protein] <=> Acetoacetyl-[acp] + CoA + CO2 (R10707, EC 2.3.1.180). Catalysed by 3-oxoacyl-[acyl-carrier-protein] synthase III: HIBPF_19810.

## Lipoic acid biosynthesis, plants and bacteria, octanoyl-ACP => dihydrolipoyl-E2/H (module M00881, complete in this genome)
Step 1: Octanoyl-[acp] <=> [Lipoyl-carrier protein E2]-N6-octanoyl-L-lysine. Octanoyl-[acp] + Lipoyl-carrier protein E2 <=> [Lipoyl-carrier protein E2]-N6-octanoyl-L-lysine + Acyl-carrier protein (R12427, EC 2.3.1.181). Catalysed by lipoyl(octanoyl) transferase: HIBPF_00310.
Step 2: [Lipoyl-carrier protein E2]-N6-octanoyl-L-lysine <=> Enzyme N6-(dihydrolipoyl)lysine. [Lipoyl-carrier protein E2]-N6-octanoyl-L-lysine + [Fe-S] cluster scaffold protein carrying a [4Fe-4S]2+ cluster + 2 S-Adenosyl-L-methionine + 2 Reduced [2Fe-2S] ferredoxin + 8 H+ <=> Enzyme N6-(dihydrolipoyl)lysine + [Fe-S] cluster scaffold protein + 2 Hydrogen sulfide + 4 Fe2+ + 2 L-Methionine + 2 5'-Deoxyadenosine + 2 Oxidized [2Fe-2S] ferredoxin (R12423, EC 2.8.1.8). Catalysed by lipoyl synthase: HIBPF_00300.
Step 3: From the substrate of step 1: Octanoyl-[acp] <=> [Glycine cleavage system H]-N6-octanoyl-L-lysine. Octanoyl-[acp] + Glycine cleavage system H <=> [Glycine cleavage system H]-N6-octanoyl-L-lysine + Acyl-carrier protein (R12428, EC 2.3.1.181). Catalysed by lipoyl(octanoyl) transferase: HIBPF_00310.
Step 4: [Glycine cleavage system H]-N6-octanoyl-L-lysine <=> Dihydrolipoylprotein. [Glycine cleavage system H]-N6-octanoyl-L-lysine + [Fe-S] cluster scaffold protein carrying a [4Fe-4S]2+ cluster + 2 S-Adenosyl-L-methionine + 2 Reduced [2Fe-2S] ferredoxin + 8 H+ <=> Dihydrolipoylprotein + [Fe-S] cluster scaffold protein + 2 Hydrogen sulfide + 4 Fe2+ + 2 L-Methionine + 2 5'-Deoxyadenosine + 2 Oxidized [2Fe-2S] ferredoxin (R12424, EC 2.8.1.8). Catalysed by lipoyl synthase: HIBPF_00300.

## Thiamine salvage pathway, HMP/HET => TMP (module M00899, complete in this genome)
Step 1: 5-(2-Hydroxyethyl)-4-methylthiazole <=> 4-Methyl-5-(2-phosphooxyethyl)thiazole. ATP + 5-(2-Hydroxyethyl)-4-methylthiazole <=> ADP + 4-Methyl-5-(2-phosphooxyethyl)thiazole (R04448, EC 2.7.1.50). Catalysed by hydroxyethylthiazole kinase: HIBPF_19200.
Step 2: New starting compound: 4-Amino-5-hydroxymethyl-2-methylpyrimidine <=> 4-Amino-2-methyl-5-(phosphooxymethyl)pyrimidine. ATP + 4-Amino-5-hydroxymethyl-2-methylpyrimidine <=> ADP + 4-Amino-2-methyl-5-(phosphooxymethyl)pyrimidine (R03471, EC 2.7.1.49). Catalysed by hydroxymethylpyrimidine/phosphomethylpyrimidine kinase: HIBPF_19190.
Step 3: 4-Amino-2-methyl-5-(phosphooxymethyl)pyrimidine <=> 4-Amino-5-hydroxymethyl-2-methylpyrimidine diphosphate. ATP + 4-Amino-2-methyl-5-(phosphooxymethyl)pyrimidine <=> ADP + 4-Amino-5-hydroxymethyl-2-methylpyrimidine diphosphate (R04509, EC 2.7.4.7). Catalysed by hydroxymethylpyrimidine/phosphomethylpyrimidine kinase: HIBPF_19190.
Step 4: 4-Amino-5-hydroxymethyl-2-methylpyrimidine diphosphate + 4-Methyl-5-(2-phosphooxyethyl)thiazole <=> Thiamin monophosphate. 4-Amino-5-hydroxymethyl-2-methylpyrimidine diphosphate + 4-Methyl-5-(2-phosphooxyethyl)thiazole <=> Diphosphate + Thiamin monophosphate (R03223, EC 2.5.1.3). Catalysed by thiamine-phosphate pyrophosphorylase: HIBPF_19180.

## Serine biosynthesis, glycerate-3P => serine (module M00020, complete in this genome)
Step 1: 3-Phospho-D-glycerate <=> 3-Phosphonooxypyruvate. 3-Phospho-D-glycerate + NAD+ <=> 3-Phosphonooxypyruvate + NADH + H+ (R01513, EC 1.1.1.95). Catalysed by D-3-phosphoglycerate dehydrogenase / 2-oxoglutarate reductase: HIBPF_18640.
Step 2: 3-Phosphonooxypyruvate <=> O-Phospho-L-serine. O-Phospho-L-serine + 2-Oxoglutarate <=> 3-Phosphonooxypyruvate + L-Glutamate (R04173, EC 2.6.1.52). Catalysed by phosphoserine aminotransferase: HIBPF_11040.
Step 3: O-Phospho-L-serine <=> L-Serine. O-Phospho-L-serine + H2O <=> L-Serine + Orthophosphate (R00582, EC 3.1.3.3). Catalysed by phosphoserine phosphatase: HIBPF_12330.

## Proline biosynthesis, glutamate => proline (module M00015, complete in this genome)
Step 1: L-Glutamate <=> L-Glutamyl 5-phosphate. ATP + L-Glutamate <=> ADP + L-Glutamyl 5-phosphate (R00239, EC 2.7.2.11). Catalysed by glutamate 5-kinase: HIBPF_14120.
Step 2: L-Glutamyl 5-phosphate <=> L-Glutamate 5-semialdehyde. L-Glutamate 5-semialdehyde + Orthophosphate + NADP+ <=> L-Glutamyl 5-phosphate + NADPH + H+ (R03313, EC 1.2.1.41). Catalysed by glutamate-5-semialdehyde dehydrogenase: HIBPF_06140.
Step 3: L-Glutamate 5-semialdehyde <=> (S)-1-Pyrroline-5-carboxylate. L-Glutamate 5-semialdehyde <=> (S)-1-Pyrroline-5-carboxylate + H2O (R03314). Non-enzymatic.
Step 4: (S)-1-Pyrroline-5-carboxylate <=> L-Proline. L-Proline + NADP+ <=> (S)-1-Pyrroline-5-carboxylate + NADPH + H+ (R01251, EC 1.5.1.2). Catalysed by pyrroline-5-carboxylate reductase: HIBPF_02520.

## Phosphatidylethanolamine (PE) biosynthesis, PA => PS => PE (module M00093, complete in this genome)
Step 1: Phosphatidate <=> CDP-diacylglycerol. CTP + Phosphatidate <=> Diphosphate + CDP-diacylglycerol (R01799, EC 2.7.7.41). Catalysed by phosphatidate cytidylyltransferase: HIBPF_13920.
Step 2: CDP-diacylglycerol <=> Phosphatidylserine. CDP-diacylglycerol + L-Serine <=> CMP + Phosphatidylserine (R01800, EC 2.7.8.8). Catalysed by CDP-diacylglycerol---serine O-phosphatidyltransferase: HIBPF_19070.
Step 3: Phosphatidylserine <=> Phosphatidylethanolamine. Phosphatidylserine <=> Phosphatidylethanolamine + CO2 (R02055, EC 4.1.1.65). Catalysed by phosphatidylserine decarboxylase: HIBPF_19840.

## Arginine biosynthesis, ornithine => arginine (module M00844, complete in this genome)
Step 1: Carbamoyl phosphate + L-Ornithine <=> L-Citrulline. Carbamoyl phosphate + L-Ornithine <=> Orthophosphate + L-Citrulline (R01398, EC 2.1.3.3). Catalysed by ornithine carbamoyltransferase: HIBPF_16150.
